Alanine and aspartate metabolism in Escherichia coli Jurua 20 10
Subsystem of AGORA2 Escherichia coli Jurua 20 10, a genome-scale metabolic model of Escherichia coli Jurua 20 10, version 2.01. It holds 12 reactions and 17 genes.

- L-alanine ⇌ D-alanine in the cytosol. Alanine Racemase (EC 5.1.1.1), encoded by 1116000.3.1299.peg or 1116000.3.4516.peg. Rhea 20252; KEGG R00401; MetaNetX MNXR95693.
- 2 D-alanine + ATP → ADP + D-Alanyl-D-alanine + H+ + phosphate in the cytosol. D-alanine--D-alanine ligase (EC 6.3.2.4), no gene assigned. MetaNetX MNXR614.
- D-alanine + FAD + H2O → FADH2 + Ammonium + Pyruvate in the cytosol. D-Amino acid dehydrogenase (EC 1.4.99.1), encoded by ECJURUA2010_RS06610 or WP_001266908.1. MetaNetX MNXR82105.
- N-acetyl-L-aspartate(2-) + H2O → Acetate + L-aspartate in the cytosol. N-Acetyl-L-Aspartate Amidohydrolase (EC 3.5.1.15), encoded by ECJURUA2010_RS09700. MetaNetX MNXR101806.
- L-aspartate + ATP + L-citrulline → AMP + N(omega)-(L-Arginino)succinate + H+ + Diphosphate in the cytosol. Argininosuccinate Synthase (EC 6.3.4.5), encoded by 1116000.3.3618_23.peg. Rhea 10935; KEGG R01954; MetaNetX MNXR95949.
- N(omega)-(L-Arginino)succinate ⇌ L-arginine + Fumarate in the cytosol. Argininosuccinate Lyase (EC 4.3.2.1), encoded by 1116000.3.1259_25.peg or 1116000.3.4422_26.peg. Rhea 24023; KEGG R01086; MetaNetX MNXR95948.
- L-aspartate + ATP + L-glutamine + H2O → AMP + L-asparagine + L-glutamate + H+ + Diphosphate in the cytosol. Asparagine Synthase (Glutamine-Hydrolysing) (EC 6.3.5.4), encoded by 1116000.3.696_11.peg. Rhea 12231; KEGG R00578; MetaNetX MNXR96059.
- L-aspartate + ATP + Ammonium ⇌ ADP + L-asparagine + H+ + phosphate in the cytosol. L Aspartate ammonia ligase ADP forming, encoded by ECJURUA2010_RS17260. MetaNetX MNXR93660.
- L-asparagine + H2O → L-aspartate + Ammonium in the cytosol. L-Asparagine Amidohydrolase / Cyanoamino Acid Metabolism / Nitrogen Metabolism Ec:3.5.1.1 Ec:3.5.1.38, encoded by 1116000.3.1904_16.peg or 1116000.3.3197_15.peg. MetaNetX MNXR81754.
- L-aspartate + ATP + Ammonium → AMP + L-asparagine + H+ + Diphosphate in the cytosol. asparagine synthetase (EC 6.3.1.1), encoded by 1116000.3.4210.peg. MetaNetX MNXR81756.
- L-aspartate → Fumarate + Ammonium in the cytosol. L-aspartase (EC 4.3.1.1), encoded by WP_000069437.1 or ECJURUA2010_RS23580. Rhea 16604; KEGG R00490; MetaNetX MNXR96099.
- 2-Oxoglutarate + L-aspartate ⇌ L-glutamate + Oxaloacetate in the cytosol. Aspartate Transaminase (EC 2.6.1.1), encoded by 1116000.3.4818.peg or 1116000.3.997.peg. Rhea 21827; KEGG R00355; MetaNetX MNXR96079.